# Biosynthesis of amino acids - Sorangium cellulosum So0157-2
KEGG pathway scu01230
Organism: Sorangium cellulosum So0157-2 (Prokaryotes > Bacteria > Myxococcota > Sorangium)
The steps and any description are KEGG's general ones. This genome's genes are matched to them by orthology.
Class: Pathway map

This map presents a modular architecture of the biosynthesis pathways of twenty amino acids, which may be viewed as consisting of the core part and its extensions. The core part is the KEGG module for conversion of three-carbon compounds from glyceraldehyde-3P to pyruvate, together with the pathways around serine and glycine. This KEGG module is the most conserved one in the KEGG MODULE database and is found in almost all the completely sequenced genomes. The extensions are the pathways containing the reaction modules RM001, RM033, RM032, and RM002 for biosynthesis of branched-chain amino acids (left) and basic amino acids (bottom), and the pathways for biosynthesis of histidine and aromatic amino acids (top right). It is interesting to note that the so-called essential amino acids that cannot be synthesized in human and other organisms generally appear in these extensions. Furthermore, the bottom extension of basic amino acids appears to be most divergent containing multiple pathways for lysine biosynthesis and multiple gene sets for arginine biosynthesis.

## Valine/isoleucine biosynthesis, pyruvate => valine / 2-oxobutanoate => isoleucine (module M00019, complete in this genome)
1) Pyruvate => (S)-2-Acetolactate. (S)-2-Acetolactate + CO2 <=> 2 Pyruvate (R00226, EC 2.2.1.6). Catalysed by acetolactate synthase I/II/III large subunit: SCE1572_01435, SCE1572_22450; acetolactate synthase I/III small subunit: SCE1572_22455.
2) (S)-2-Acetolactate <=> 3-Hydroxy-3-methyl-2-oxobutanoic acid (R05071, EC 1.1.1.86). Catalysed by ketol-acid reductoisomerase: SCE1572_22460.
3) 3-Hydroxy-3-methyl-2-oxobutanoic acid => (R)-2,3-Dihydroxy-3-methylbutanoate. (R)-2,3-Dihydroxy-3-methylbutanoate + NADP+ <=> 3-Hydroxy-3-methyl-2-oxobutanoic acid + NADPH + H+ (R04440, EC 1.1.1.86). Catalysed by ketol-acid reductoisomerase: SCE1572_22460.
- Alternative to steps 2-3: (S)-2-Acetolactate => (R)-2,3-Dihydroxy-3-methylbutanoate. (R)-2,3-Dihydroxy-3-methylbutanoate + NADP+ <=> (S)-2-Acetolactate + NADPH + H+ (R04439, EC 1.1.1.86). Catalysed by ketol-acid reductoisomerase: SCE1572_22460.
4) (R)-2,3-Dihydroxy-3-methylbutanoate => 3-Methyl-2-oxobutanoic acid. (R)-2,3-Dihydroxy-3-methylbutanoate <=> 3-Methyl-2-oxobutanoic acid + H2O (R04441, EC 4.2.1.9). Catalysed by dihydroxy-acid dehydratase: SCE1572_32715.
5) 3-Methyl-2-oxobutanoic acid <=> L-Valine. L-Valine + 2-Oxoglutarate <=> 3-Methyl-2-oxobutanoic acid + L-Glutamate (R01214, EC 2.6.1.42). Catalysed by branched-chain amino acid aminotransferase: SCE1572_01645, SCE1572_02170, SCE1572_35750.
6) New starting compound: 2-Oxobutanoate => (S)-2-Aceto-2-hydroxybutanoate. Pyruvate + 2-Oxobutanoate <=> (S)-2-Aceto-2-hydroxybutanoate + CO2 (R08648, EC 2.2.1.6). Catalysed by acetolactate synthase I/II/III large subunit: SCE1572_01435, SCE1572_22450; acetolactate synthase I/III small subunit: SCE1572_22455.
7) (S)-2-Aceto-2-hydroxybutanoate <=> (R)-3-Hydroxy-3-methyl-2-oxopentanoate (R05069, EC 1.1.1.86). Catalysed by ketol-acid reductoisomerase: SCE1572_22460.
8) (R)-3-Hydroxy-3-methyl-2-oxopentanoate => (R)-2,3-Dihydroxy-3-methylpentanoate. (R)-2,3-Dihydroxy-3-methylpentanoate + NADP+ <=> (R)-3-Hydroxy-3-methyl-2-oxopentanoate + NADPH + H+ (R05068, EC 1.1.1.86). Catalysed by ketol-acid reductoisomerase: SCE1572_22460.
9) (R)-2,3-Dihydroxy-3-methylpentanoate => (S)-3-Methyl-2-oxopentanoic acid. (R)-2,3-Dihydroxy-3-methylpentanoate <=> (S)-3-Methyl-2-oxopentanoic acid + H2O (R05070, EC 4.2.1.9). Catalysed by dihydroxy-acid dehydratase: SCE1572_32715.
10) (S)-3-Methyl-2-oxopentanoic acid <=> L-Isoleucine. L-Isoleucine + 2-Oxoglutarate <=> (S)-3-Methyl-2-oxopentanoic acid + L-Glutamate (R02199, EC 2.6.1.42). Catalysed by branched-chain amino acid aminotransferase: SCE1572_01645, SCE1572_02170, SCE1572_35750.

## Lysine biosynthesis, succinyl-DAP pathway, aspartate => lysine (module M00016, complete in this genome)
1) L-Aspartate => 4-Phospho-L-aspartate. ATP + L-Aspartate <=> ADP + 4-Phospho-L-aspartate (R00480, EC 2.7.2.4). Catalysed by aspartate kinase: SCE1572_15160, SCE1572_37515, SCE1572_52300.
2) 4-Phospho-L-aspartate => L-Aspartate 4-semialdehyde. L-Aspartate 4-semialdehyde + Orthophosphate + NADP+ <=> 4-Phospho-L-aspartate + NADPH + H+ (R02291, EC 1.2.1.11). Catalysed by aspartate-semialdehyde dehydrogenase: SCE1572_32850.
3) L-Aspartate 4-semialdehyde => (2S,4S)-4-Hydroxy-2,3,4,5-tetrahydrodipicolinate. L-Aspartate 4-semialdehyde + Pyruvate <=> (2S,4S)-4-Hydroxy-2,3,4,5-tetrahydrodipicolinate + H2O (R10147, EC 4.3.3.7). Catalysed by 4-hydroxy-tetrahydrodipicolinate synthase: SCE1572_03705, SCE1572_46105.
4) (2S,4S)-4-Hydroxy-2,3,4,5-tetrahydrodipicolinate => 2,3,4,5-Tetrahydrodipicolinate. 2,3,4,5-Tetrahydrodipicolinate + NAD+ + H2O <=> (2S,4S)-4-Hydroxy-2,3,4,5-tetrahydrodipicolinate + NADH + H+ (R04198, EC 1.17.1.8). Catalysed by 4-hydroxy-tetrahydrodipicolinate reductase: SCE1572_46110. Alternatively: 2,3,4,5-Tetrahydrodipicolinate + NADP+ + H2O <=> (2S,4S)-4-Hydroxy-2,3,4,5-tetrahydrodipicolinate + NADPH + H+ (R04199, EC 1.17.1.8). Catalysed by 4-hydroxy-tetrahydrodipicolinate reductase: SCE1572_46110.
5) 2,3,4,5-Tetrahydrodipicolinate => N-Succinyl-2-L-amino-6-oxoheptanedioate. Succinyl-CoA + 2,3,4,5-Tetrahydrodipicolinate + H2O <=> CoA + N-Succinyl-2-L-amino-6-oxoheptanedioate (R04365, EC 2.3.1.117). Catalysed by 2,3,4,5-tetrahydropyridine-2,6-dicarboxylate N-succinyltransferase: SCE1572_17960.
6) N-Succinyl-2-L-amino-6-oxoheptanedioate => N-Succinyl-LL-2,6-diaminoheptanedioate. N-Succinyl-LL-2,6-diaminoheptanedioate + 2-Oxoglutarate <=> N-Succinyl-2-L-amino-6-oxoheptanedioate + L-Glutamate (R04475, EC 2.6.1.17). Catalysed by acetylornithine/N-succinyldiaminopimelate aminotransferase: SCE1572_00025; N-succinyldiaminopimelate aminotransferase: SCE1572_18355.
7) N-Succinyl-LL-2,6-diaminoheptanedioate => LL-2,6-Diaminoheptanedioate. N-Succinyl-LL-2,6-diaminoheptanedioate + H2O <=> Succinate + LL-2,6-Diaminoheptanedioate (R02734, EC 3.5.1.18). Catalysed by succinyl-diaminopimelate desuccinylase: SCE1572_17965, SCE1572_37110.
8) LL-2,6-Diaminoheptanedioate <=> meso-2,6-Diaminoheptanedioate (R02735, EC 5.1.1.7). Catalysed by diaminopimelate epimerase: SCE1572_47440.
9) meso-2,6-Diaminoheptanedioate => L-Lysine. meso-2,6-Diaminoheptanedioate <=> L-Lysine + CO2 (R00451, EC 4.1.1.20). Catalysed by diaminopimelate decarboxylase: SCE1572_33545, SCE1572_41195.

## Histidine biosynthesis, PRPP => histidine (module M00026, complete in this genome)
1) 5-Phospho-alpha-D-ribose 1-diphosphate => 1-(5-Phospho-D-ribosyl)-ATP. 1-(5-Phospho-D-ribosyl)-ATP + Diphosphate <=> ATP + 5-Phospho-alpha-D-ribose 1-diphosphate (R01071, EC 2.4.2.17). Catalysed by ATP phosphoribosyltransferase: hisG (SCE1572_51670); ATP phosphoribosyltransferase regulatory subunit: SCE1572_50815.
2) 1-(5-Phospho-D-ribosyl)-ATP => Phosphoribosyl-AMP. 1-(5-Phospho-D-ribosyl)-ATP + H2O <=> Phosphoribosyl-AMP + Diphosphate (R04035, EC 3.6.1.31). Catalysed by phosphoribosyl-AMP cyclohydrolase / phosphoribosyl-ATP pyrophosphohydrolase: SCE1572_02970.
3) Phosphoribosyl-AMP => 5-(5-Phospho-D-ribosylaminoformimino)-1-(5-phosphoribosyl)-imidazole-4-carboxamide. Phosphoribosyl-AMP + H2O <=> 5-(5-Phospho-D-ribosylaminoformimino)-1-(5-phosphoribosyl)-imidazole-4-carboxamide (R04037, EC 3.5.4.19). Catalysed by phosphoribosyl-AMP cyclohydrolase / phosphoribosyl-ATP pyrophosphohydrolase: SCE1572_02970.
4) 5-(5-Phospho-D-ribosylaminoformimino)-1-(5-phosphoribosyl)-imidazole-4-carboxamide <=> N-(5'-Phospho-D-1'-ribulosylformimino)-5-amino-1-(5''-phospho-D-ribosyl)-4-imidazolecarboxamide (R04640, EC 5.3.1.16). Catalysed by phosphoribosylformimino-5-aminoimidazole carboxamide ribotide isomerase: SCE1572_17275.
5) N-(5'-Phospho-D-1'-ribulosylformimino)-5-amino-1-(5''-phospho-D-ribosyl)-4-imidazolecarboxamide => D-erythro-1-(Imidazol-4-yl)glycerol 3-phosphate. N-(5'-Phospho-D-1'-ribulosylformimino)-5-amino-1-(5''-phospho-D-ribosyl)-4-imidazolecarboxamide + L-Glutamine <=> D-erythro-1-(Imidazol-4-yl)glycerol 3-phosphate + 1-(5'-Phosphoribosyl)-5-amino-4-imidazolecarboxamide + L-Glutamate (R04558, EC 4.3.2.10). Catalysed by imidazole glycerol-phosphate synthase subunit HisF: SCE1572_35055; imidazole glycerol-phosphate synthase subunit HisH: SCE1572_17355.
6) D-erythro-1-(Imidazol-4-yl)glycerol 3-phosphate => 3-(Imidazol-4-yl)-2-oxopropyl phosphate. D-erythro-1-(Imidazol-4-yl)glycerol 3-phosphate <=> 3-(Imidazol-4-yl)-2-oxopropyl phosphate + H2O (R03457, EC 4.2.1.19). Catalysed by imidazoleglycerol-phosphate dehydratase: SCE1572_17360.
7) 3-(Imidazol-4-yl)-2-oxopropyl phosphate => L-Histidinol phosphate. L-Histidinol phosphate + 2-Oxoglutarate <=> 3-(Imidazol-4-yl)-2-oxopropyl phosphate + L-Glutamate (R03243, EC 2.6.1.9). Catalysed by histidinol-phosphate aminotransferase: SCE1572_25580, SCE1572_50665, SCE1572_50865.
8) L-Histidinol phosphate => L-Histidinol. L-Histidinol phosphate + H2O <=> L-Histidinol + Orthophosphate (R03013, EC 3.1.3.15). Catalysed by histidinol-phosphatase: SCE1572_52125.
9) L-Histidinol => L-Histidinal. L-Histidinol + NAD+ <=> L-Histidinal + NADH + H+ (R03012, EC 1.1.1.23). Catalysed by histidinol dehydrogenase: SCE1572_14825.
10) L-Histidinal => L-Histidine. L-Histidinal + H2O + NAD+ <=> L-Histidine + NADH + H+ (R01163, EC 1.1.1.23). Catalysed by histidinol dehydrogenase: SCE1572_14825.

## Shikimate pathway, phosphoenolpyruvate + erythrose-4P => chorismate (module M00022, complete in this genome)
1) Phosphoenolpyruvate + D-Erythrose 4-phosphate => 2-Dehydro-3-deoxy-D-arabino-heptonate 7-phosphate. Phosphoenolpyruvate + D-Erythrose 4-phosphate + H2O <=> 2-Dehydro-3-deoxy-D-arabino-heptonate 7-phosphate + Orthophosphate (R01826, EC 2.5.1.54). Catalysed by 3-deoxy-7-phosphoheptulonate synthase: SCE1572_14995, SCE1572_22205.
2) 2-Dehydro-3-deoxy-D-arabino-heptonate 7-phosphate => 3-Dehydroquinate. 2-Dehydro-3-deoxy-D-arabino-heptonate 7-phosphate <=> 3-Dehydroquinate + Orthophosphate (R03083, EC 4.2.3.4). Catalysed by 3-dehydroquinate synthase: aroB (SCE1572_06140); shikimate kinase / 3-dehydroquinate synthase: SCE1572_28885.
3) 3-Dehydroquinate => 3-Dehydroshikimate. 3-Dehydroquinate <=> 3-Dehydroshikimate + H2O (R03084, EC 4.2.1.10). Catalysed by 3-dehydroquinate dehydratase II: SCE1572_23565.
4) 3-Dehydroshikimate => Shikimate. Shikimate + NADP+ <=> 3-Dehydroshikimate + NADPH + H+ (R02413, EC 1.1.1.25). Catalysed by shikimate dehydrogenase: SCE1572_10400, aroE (SCE1572_13665).
5) Shikimate => Shikimate 3-phosphate. ATP + Shikimate <=> ADP + Shikimate 3-phosphate (R02412, EC 2.7.1.71). Catalysed by shikimate kinase / 3-dehydroquinate synthase: SCE1572_28885.
6) Shikimate 3-phosphate => 5-O-(1-Carboxyvinyl)-3-phosphoshikimate. Phosphoenolpyruvate + Shikimate 3-phosphate <=> Orthophosphate + 5-O-(1-Carboxyvinyl)-3-phosphoshikimate (R03460, EC 2.5.1.19). Catalysed by 3-phosphoshikimate 1-carboxyvinyltransferase: SCE1572_18380, SCE1572_40470.
7) 5-O-(1-Carboxyvinyl)-3-phosphoshikimate => Chorismate. 5-O-(1-Carboxyvinyl)-3-phosphoshikimate <=> Chorismate + Orthophosphate (R01714, EC 4.2.3.5). Catalysed by chorismate synthase: SCE1572_28890.

## Tryptophan biosynthesis, chorismate => tryptophan (module M00023, complete in this genome)
1) Chorismate => Anthranilate. Chorismate + Ammonia <=> Anthranilate + Pyruvate + H2O (R00985, EC 4.1.3.27). Catalysed by anthranilate synthase component I: SCE1572_04225; anthranilate synthase: SCE1572_30680. Alternatively: Chorismate + L-Glutamine <=> Anthranilate + Pyruvate + L-Glutamate (R00986, EC 4.1.3.27). Catalysed by anthranilate synthase component I: SCE1572_04225; anthranilate synthase: SCE1572_30680.
2) Anthranilate => N-(5-Phospho-D-ribosyl)anthranilate. N-(5-Phospho-D-ribosyl)anthranilate + Diphosphate <=> Anthranilate + 5-Phospho-alpha-D-ribose 1-diphosphate (R01073, EC 2.4.2.18). Catalysed by anthranilate phosphoribosyltransferase: SCE1572_07850, SCE1572_24585.
3) N-(5-Phospho-D-ribosyl)anthranilate <=> 1-(2-Carboxyphenylamino)-1-deoxy-D-ribulose 5-phosphate (R03509, EC 5.3.1.24). Catalysed by indole-3-glycerol phosphate synthase / phosphoribosylanthranilate isomerase: SCE1572_07855.
4) 1-(2-Carboxyphenylamino)-1-deoxy-D-ribulose 5-phosphate => Indoleglycerol phosphate. 1-(2-Carboxyphenylamino)-1-deoxy-D-ribulose 5-phosphate <=> Indoleglycerol phosphate + CO2 + H2O (R03508, EC 4.1.1.48). Catalysed by indole-3-glycerol phosphate synthase / phosphoribosylanthranilate isomerase: SCE1572_07855.
5) Indoleglycerol phosphate => L-Tryptophan. L-Serine + Indoleglycerol phosphate <=> L-Tryptophan + D-Glyceraldehyde 3-phosphate + H2O (R02722, EC 4.2.1.20). Catalysed by tryptophan synthase alpha chain: SCE1572_07865, SCE1572_24580; tryptophan synthase beta chain: SCE1572_07860.

## Glycolysis, core module involving three-carbon compounds (module M00002, complete in this genome)
1) Glycerone phosphate <=> D-Glyceraldehyde 3-phosphate. D-Glyceraldehyde 3-phosphate <=> Glycerone phosphate (R01015, EC 5.3.1.1). Catalysed by triosephosphate isomerase (TIM): tpiA (SCE1572_42720).
2) D-Glyceraldehyde 3-phosphate <=> 3-Phospho-D-glyceroyl phosphate. D-Glyceraldehyde 3-phosphate + Orthophosphate + NAD+ <=> 3-Phospho-D-glyceroyl phosphate + NADH + H+ (R01061, EC 1.2.1.12). Catalysed by glyceraldehyde 3-phosphate dehydrogenase (phosphorylating): gapA (SCE1572_29010), gapA (SCE1572_42730).
3) 3-Phospho-D-glyceroyl phosphate <=> 3-Phospho-D-glycerate. ATP + 3-Phospho-D-glycerate <=> ADP + 3-Phospho-D-glyceroyl phosphate (R01512, EC 2.7.2.3). Catalysed by phosphoglycerate kinase: pgk (SCE1572_42725).
4) 3-Phospho-D-glycerate <=> 2-Phospho-D-glycerate. 2-Phospho-D-glycerate <=> 3-Phospho-D-glycerate (R01518, EC 5.4.2.11, 5.4.2.12). Catalysed by 2,3-bisphosphoglycerate-independent phosphoglycerate mutase: SCE1572_07480; 2,3-bisphosphoglycerate-dependent phosphoglycerate mutase: SCE1572_03475, SCE1572_32970.
5) 2-Phospho-D-glycerate <=> Phosphoenolpyruvate. 2-Phospho-D-glycerate <=> Phosphoenolpyruvate + H2O (R00658, EC 4.2.1.11). Catalysed by enolase 1/2/3: eno (SCE1572_44425).
6) Phosphoenolpyruvate => Pyruvate. ATP + Pyruvate <=> ADP + Phosphoenolpyruvate (R00200, EC 2.7.1.40). Catalysed by pyruvate kinase: SCE1572_27665, SCE1572_31730.

## Threonine biosynthesis, aspartate => homoserine => threonine (module M00018, complete in this genome)
1) L-Aspartate => 4-Phospho-L-aspartate. Reaction R00480 (SCE1572_15160, SCE1572_37515, SCE1572_52300), as in step 1 of module M00016.
2) 4-Phospho-L-aspartate => L-Aspartate 4-semialdehyde. Reaction R02291 (SCE1572_32850), as in step 2 of module M00016.
3) L-Aspartate 4-semialdehyde => L-Homoserine. L-Homoserine + NAD+ <=> L-Aspartate 4-semialdehyde + NADH + H+ (R01773, EC 1.1.1.3). Catalysed by homoserine dehydrogenase: SCE1572_28900. Alternatively: L-Homoserine + NADP+ <=> L-Aspartate 4-semialdehyde + NADPH + H+ (R01775, EC 1.1.1.3). Catalysed by homoserine dehydrogenase: SCE1572_28900.
4) L-Homoserine => O-Phospho-L-homoserine. ATP + L-Homoserine <=> ADP + O-Phospho-L-homoserine (R01771, EC 2.7.1.39). Catalysed by homoserine kinase type II: SCE1572_02930.
5) O-Phospho-L-homoserine => L-Threonine. O-Phospho-L-homoserine + H2O <=> L-Threonine + Orthophosphate (R01466, EC 4.2.3.1). Catalysed by threonine synthase: SCE1572_51935.

## Ornithine biosynthesis, glutamate => ornithine (module M00028, complete in this genome)
1) L-Glutamate => N-Acetyl-L-glutamate. Acetyl-CoA + L-Glutamate <=> CoA + N-Acetyl-L-glutamate (R00259, EC 2.3.1.1). Catalysed by glutamate N-acetyltransferase / amino-acid N-acetyltransferase: SCE1572_17510; bifunctional N-acetylglutamate synthase/kinase: SCE1572_00425.
2) N-Acetyl-L-glutamate => N-Acetyl-L-glutamate 5-phosphate. ATP + N-Acetyl-L-glutamate <=> ADP + N-Acetyl-L-glutamate 5-phosphate (R02649, EC 2.7.2.8). Catalysed by acetylglutamate kinase: SCE1572_02680; bifunctional N-acetylglutamate synthase/kinase: SCE1572_00425.
3) N-Acetyl-L-glutamate 5-phosphate => N-Acetyl-L-glutamate 5-semialdehyde. N-Acetyl-L-glutamate 5-semialdehyde + Orthophosphate + NADP+ <=> N-Acetyl-L-glutamate 5-phosphate + NADPH + H+ (R03443, EC 1.2.1.38). Catalysed by N-acetyl-gamma-glutamyl-phosphate reductase: SCE1572_30195.
4) N-Acetyl-L-glutamate 5-semialdehyde => N-Acetylornithine. N-Acetylornithine + 2-Oxoglutarate <=> N-Acetyl-L-glutamate 5-semialdehyde + L-Glutamate (R02283, EC 2.6.1.11). Catalysed by acetylornithine/N-succinyldiaminopimelate aminotransferase: SCE1572_00025.
5) N-Acetylornithine => L-Ornithine. N-Acetylornithine + L-Glutamate <=> L-Ornithine + N-Acetyl-L-glutamate (R02282, EC 2.3.1.35). Catalysed by glutamate N-acetyltransferase / amino-acid N-acetyltransferase: SCE1572_17510.

## Pentose phosphate pathway, non-oxidative phase, fructose-6P => ribose-5P (module M00007, complete in this genome)
1) D-Fructose 6-phosphate + D-Glyceraldehyde 3-phosphate <=> D-Erythrose 4-phosphate + D-Xylulose 5-phosphate (R01067, EC 2.2.1.1). Catalysed by transketolase: SCE1572_24015.
2) D-Erythrose 4-phosphate + D-Fructose 6-phosphate <=> Sedoheptulose 7-phosphate + D-Glyceraldehyde 3-phosphate. Sedoheptulose 7-phosphate + D-Glyceraldehyde 3-phosphate <=> D-Erythrose 4-phosphate + D-Fructose 6-phosphate (R08575, EC 2.2.1.2). Catalysed by transaldolase: SCE1572_00125, SCE1572_09605, SCE1572_21785, SCE1572_24555.
3) Sedoheptulose 7-phosphate + D-Glyceraldehyde 3-phosphate <=> D-Ribose 5-phosphate + D-Xylulose 5-phosphate (R01641, EC 2.2.1.1). Catalysed by transketolase: SCE1572_24015.
4) D-Xylulose 5-phosphate <=> D-Ribulose 5-phosphate. D-Ribulose 5-phosphate <=> D-Xylulose 5-phosphate (R01529, EC 5.1.3.1). Catalysed by ribulose-phosphate 3-epimerase: SCE1572_47590.
5) D-Ribulose 5-phosphate <=> D-Ribose 5-phosphate. D-Ribose 5-phosphate <=> D-Ribulose 5-phosphate (R01056, EC 5.3.1.6). Catalysed by ribose 5-phosphate isomerase A: SCE1572_10960.

## Citrate cycle, first carbon oxidation, oxaloacetate => 2-oxoglutarate (module M00010, complete in this genome)
1) Oxaloacetate + Acetyl-CoA => Citrate. Citrate + CoA <=> Acetyl-CoA + H2O + Oxaloacetate (R00351, EC 2.3.3.1). Catalysed by citrate synthase: SCE1572_10850, SCE1572_10855, gltA (SCE1572_48345).
2) Citrate => Isocitrate. Citrate <=> cis-Aconitate + H2O (R01325, EC 4.2.1.3). Catalysed by aconitate hydratase: SCE1572_23575, SCE1572_47380. Then: Isocitrate <=> cis-Aconitate + H2O (R01900, EC 4.2.1.3). Catalysed by aconitate hydratase: SCE1572_23575, SCE1572_47380. Alternatively: Citrate <=> Isocitrate (R01324, EC 4.2.1.3). Catalysed by aconitate hydratase: SCE1572_23575, SCE1572_47380.
3) Isocitrate => 2-Oxoglutarate. Isocitrate + NADP+ <=> Oxalosuccinate + NADPH + H+ (R01899, EC 1.1.1.42). Catalysed by isocitrate dehydrogenase: SCE1572_07450. Then: Oxalosuccinate <=> 2-Oxoglutarate + CO2 (R00268, EC 1.1.1.42). Catalysed by isocitrate dehydrogenase: SCE1572_07450. Alternatively: Isocitrate + NADP+ <=> 2-Oxoglutarate + CO2 + NADPH + H+ (R00267, EC 1.1.1.42). Catalysed by isocitrate dehydrogenase: SCE1572_07450. Alternatively: Isocitrate + NAD+ <=> 2-Oxoglutarate + CO2 + NADH + H+ (R00709, EC 1.1.1.41). Catalysed by isocitrate dehydrogenase (NAD+): SCE1572_34290, SCE1572_38080.

## Serine biosynthesis, glycerate-3P => serine (module M00020, complete in this genome)
1) 3-Phospho-D-glycerate <=> 3-Phosphonooxypyruvate. 3-Phospho-D-glycerate + NAD+ <=> 3-Phosphonooxypyruvate + NADH + H+ (R01513, EC 1.1.1.95). Catalysed by D-3-phosphoglycerate dehydrogenase / 2-oxoglutarate reductase: SCE1572_25170, SCE1572_34460.
2) 3-Phosphonooxypyruvate <=> O-Phospho-L-serine. O-Phospho-L-serine + 2-Oxoglutarate <=> 3-Phosphonooxypyruvate + L-Glutamate (R04173, EC 2.6.1.52). Catalysed by phosphoserine aminotransferase: SCE1572_26705.
3) O-Phospho-L-serine => L-Serine. O-Phospho-L-serine + H2O <=> L-Serine + Orthophosphate (R00582, EC 3.1.3.3). Catalysed by phosphoserine phosphatase: SCE1572_04455.

## Proline biosynthesis, glutamate => proline (module M00015, complete in this genome)
1) L-Glutamate => L-Glutamyl 5-phosphate. ATP + L-Glutamate <=> ADP + L-Glutamyl 5-phosphate (R00239, EC 2.7.2.11). Catalysed by glutamate 5-kinase: SCE1572_48560.
2) L-Glutamyl 5-phosphate => L-Glutamate 5-semialdehyde. L-Glutamate 5-semialdehyde + Orthophosphate + NADP+ <=> L-Glutamyl 5-phosphate + NADPH + H+ (R03313, EC 1.2.1.41). Catalysed by glutamate-5-semialdehyde dehydrogenase: SCE1572_22170.
3) L-Glutamate 5-semialdehyde => (S)-1-Pyrroline-5-carboxylate. L-Glutamate 5-semialdehyde <=> (S)-1-Pyrroline-5-carboxylate + H2O (R03314). Non-enzymatic.
4) (S)-1-Pyrroline-5-carboxylate => L-Proline. L-Proline + NADP+ <=> (S)-1-Pyrroline-5-carboxylate + NADPH + H+ (R01251, EC 1.5.1.2). Catalysed by pyrroline-5-carboxylate reductase: SCE1572_34925.

## Arginine biosynthesis, ornithine => arginine (module M00844, complete in this genome)
1) Carbamoyl phosphate + L-Ornithine => L-Citrulline. Carbamoyl phosphate + L-Ornithine <=> Orthophosphate + L-Citrulline (R01398, EC 2.1.3.3). Catalysed by ornithine carbamoyltransferase: SCE1572_41690.
2) L-Citrulline + L-Aspartate => N-(L-Arginino)succinate. ATP + L-Citrulline + L-Aspartate <=> AMP + Diphosphate + N-(L-Arginino)succinate (R01954, EC 6.3.4.5). Catalysed by argininosuccinate synthase: SCE1572_30690.
3) N-(L-Arginino)succinate => L-Arginine + Fumarate. N-(L-Arginino)succinate <=> Fumarate + L-Arginine (R01086, EC 4.3.2.1). Catalysed by argininosuccinate lyase: SCE1572_10965.

## Cysteine biosynthesis, serine => cysteine (module M00021, complete in this genome)
1) L-Serine => O-Acetyl-L-serine. L-Serine + Acetyl-CoA <=> O-Acetyl-L-serine + CoA (R00586, EC 2.3.1.30). Catalysed by serine O-acetyltransferase: SCE1572_21345, SCE1572_30825, SCE1572_38835.
2) O-Acetyl-L-serine + Hydrogen sulfide => L-Cysteine. O-Acetyl-L-serine + Hydrogen sulfide <=> L-Cysteine + Acetate (R00897, EC 2.5.1.47). Catalysed by cysteine synthase: SCE1572_21340, SCE1572_28610, SCE1572_34205, SCE1572_36910, SCE1572_42875.

## Cysteine biosynthesis, homocysteine + serine => cysteine (module M00338, complete in this genome)
1) L-Serine + L-Homocysteine => L-Cystathionine. L-Serine + L-Homocysteine <=> L-Cystathionine + H2O (R01290, EC 4.2.1.22). Catalysed by cystathionine beta-synthase: SCE1572_03225, SCE1572_50220.
2) L-Cystathionine => L-Cysteine. L-Cystathionine + H2O <=> L-Cysteine + Ammonia + 2-Oxobutanoate (R01001, EC 4.4.1.1). Catalysed by cystathionine gamma-lyase: SCE1572_37200.

## Methionine biosynthesis, aspartate => homoserine => methionine (module M00017, partly present)
1) L-Aspartate => 4-Phospho-L-aspartate. Reaction R00480 (SCE1572_15160, SCE1572_37515, SCE1572_52300), as in step 1 of module M00016.
2) 4-Phospho-L-aspartate => L-Aspartate 4-semialdehyde. Reaction R02291 (SCE1572_32850), as in step 2 of module M00016.
3) L-Aspartate 4-semialdehyde => L-Homoserine. Reaction R01773 (SCE1572_28900), as in step 3 of module M00018. Alternatively: Reaction R01775 (SCE1572_28900), as in step 3 of module M00018.
4) L-Homoserine => O-Succinyl-L-homoserine. Reaction R01777. No gene is listed for this step.
5) O-Succinyl-L-homoserine => L-Cystathionine. O-Succinyl-L-homoserine + L-Cysteine <=> L-Cystathionine + Succinate (R03260, EC 2.5.1.48). Catalysed by cystathionine gamma-synthase: SCE1572_00765, SCE1572_05020, SCE1572_12220, SCE1572_43925.
6) From the product of step 3: L-Homoserine => O-Phospho-L-homoserine. Reaction R01771 (SCE1572_02930), as in step 4 of module M00018.
7) O-Phospho-L-homoserine => L-Cystathionine. Reaction R13363. No gene is listed for this step.
8) L-Cystathionine => L-Homocysteine. Reaction R01286. No gene is listed for this step.
9) L-Homocysteine => L-Methionine. 5-Methyltetrahydrofolate + L-Homocysteine <=> Tetrahydrofolate + L-Methionine (R00946, EC 2.1.1.13). Catalysed by 5-methyltetrahydrofolate--homocysteine methyltransferase: SCE1572_25395, SCE1572_34940; methionine synthase / methylenetetrahydrofolate reductase (NADH): SCE1572_46515. Alternatively: 5-Methyltetrahydropteroyltri-L-glutamate + L-Homocysteine <=> Tetrahydropteroyltri-L-glutamate + L-Methionine (R04405, EC 2.1.1.14). Catalysed by 5-methyltetrahydropteroyltriglutamate--homocysteine methyltransferase: SCE1572_11415, SCE1572_16030.

## Isoleucine biosynthesis, pyruvate => 2-oxobutanoate (module M00535, partly present)
1) Pyruvate => (R)-2-Methylmalate. Reaction R07399. No gene is listed for this step.
2) (R)-2-Methylmalate => 2-Methylmaleate. (R)-2-Methylmalate <=> 2-Methylmaleate + H2O (R03896, EC 4.2.1.35). Catalysed by 3-isopropylmalate/(R)-2-methylmalate dehydratase large subunit: SCE1572_00495, SCE1572_49835; 3-isopropylmalate/(R)-2-methylmalate dehydratase small subunit: SCE1572_00490.
3) 2-Methylmaleate => D-erythro-3-Methylmalate. 2-Methylmaleate + H2O <=> D-erythro-3-Methylmalate (R03898, EC 4.2.1.35). Catalysed by 3-isopropylmalate/(R)-2-methylmalate dehydratase large subunit: SCE1572_00495, SCE1572_49835; 3-isopropylmalate/(R)-2-methylmalate dehydratase small subunit: SCE1572_00490.
4) D-erythro-3-Methylmalate => 2-Oxobutanoate. 2-Oxobutanoate + CO2 + NADH + H+ <=> D-erythro-3-Methylmalate + NAD+ (R00994, EC 1.1.1.85). Catalysed by 3-isopropylmalate dehydrogenase: SCE1572_22475, SCE1572_47425.

## Formaldehyde assimilation, ribulose monophosphate pathway (module M00345, partly present)
1) D-Ribulose 5-phosphate + Formaldehyde <=> D-arabino-Hex-3-ulose 6-phosphate. Reaction R05338. No gene is listed for this step.
2) D-arabino-Hex-3-ulose 6-phosphate <=> D-Fructose 6-phosphate. Reaction R05339. No gene is listed for this step.
3) D-Fructose 6-phosphate <=> D-Fructose 1,6-bisphosphate. ATP + D-Fructose 6-phosphate <=> ADP + D-Fructose 1,6-bisphosphate (R00756, EC 2.7.1.11). Catalysed by 6-phosphofructokinase 1: SCE1572_13120; ATP-dependent phosphofructokinase / diphosphate-dependent phosphofructokinase: SCE1572_34905.
4) D-Fructose 1,6-bisphosphate <=> D-Glyceraldehyde 3-phosphate. D-Fructose 1,6-bisphosphate <=> Glycerone phosphate + D-Glyceraldehyde 3-phosphate (R01068, EC 4.1.2.13). Catalysed by fructose-bisphosphate aldolase, class II: SCE1572_11670; fructose-bisphosphate aldolase, class I: SCE1572_15435.

## Further reactions
- N-Acetylornithine + Carbamoyl phosphate => N-Acetyl-L-citrulline. Carbamoyl phosphate + N-Acetylornithine <=> Orthophosphate + N-Acetyl-L-citrulline (R07245, EC 2.1.3.9). Catalysed by N-acetylornithine carbamoyltransferase: SCE1572_00430.
- L-Threonine => 2-Oxobutanoate. L-Threonine <=> 2-Oxobutanoate + Ammonia (R00996, EC 4.3.1.19). Catalysed by threonine dehydratase: SCE1572_23075.
- L-Methionine => S-Adenosyl-L-methionine. Orthophosphate + Diphosphate + S-Adenosyl-L-methionine <=> ATP + L-Methionine + H2O (R00177, EC 2.5.1.6). Catalysed by S-adenosylmethionine synthetase: SCE1572_42585.
- Chorismate <=> Prephenate (R01715, EC 5.4.99.5). Catalysed by chorismate mutase / prephenate dehydratase: SCE1572_10895, SCE1572_41200, SCE1572_45160.
- Prephenate => Phenylpyruvate. Prephenate <=> Phenylpyruvate + H2O + CO2 (R01373, EC 4.2.1.51). Catalysed by chorismate mutase / prephenate dehydratase: SCE1572_10895, SCE1572_41200, SCE1572_45160.
- Phenylpyruvate => L-Phenylalanine. L-Phenylalanine + 2-Oxoglutarate <=> Phenylpyruvate + L-Glutamate (R00694, EC 2.6.1.1, 2.6.1.9). Catalysed by aspartate aminotransferase: SCE1572_27315; histidinol-phosphate aminotransferase: SCE1572_25580, SCE1572_50665, SCE1572_50865.
- 3-(4-Hydroxyphenyl)pyruvate => L-Tyrosine. L-Tyrosine + 2-Oxoglutarate <=> 3-(4-Hydroxyphenyl)pyruvate + L-Glutamate (R00734, EC 2.6.1.1, 2.6.1.9). Catalysed by aspartate aminotransferase: SCE1572_27315; histidinol-phosphate aminotransferase: SCE1572_25580, SCE1572_50665, SCE1572_50865.
- L-Arogenate => L-Phenylalanine. L-Arogenate <=> L-Phenylalanine + H2O + CO2 (R00691, EC 4.2.1.51). Catalysed by chorismate mutase / prephenate dehydratase: SCE1572_10895, SCE1572_41200, SCE1572_45160.
- D-Ribose 5-phosphate => 5-Phospho-alpha-D-ribose 1-diphosphate. ATP + D-Ribose 5-phosphate <=> AMP + 5-Phospho-alpha-D-ribose 1-diphosphate (R01049, EC 2.7.6.1). Catalysed by ribose-phosphate pyrophosphokinase: SCE1572_36810, SCE1572_38845, SCE1572_40755.
- L-Aspartate 4-semialdehyde => L-2,4-Diaminobutanoate. L-Glutamate + L-Aspartate 4-semialdehyde <=> 2-Oxoglutarate + L-2,4-Diaminobutanoate (R06977, EC 2.6.1.76). Catalysed by diaminobutyrate-2-oxoglutarate transaminase: SCE1572_25070, SCE1572_25075, SCE1572_48180.
- 3-Methyl-2-oxobutanoic acid => alpha-Isopropylmalate. alpha-Isopropylmalate + CoA <=> Acetyl-CoA + 3-Methyl-2-oxobutanoic acid + H2O (R01213, EC 2.3.3.13). Catalysed by 2-isopropylmalate synthase: SCE1572_22465, SCE1572_22470, SCE1572_29360, SCE1572_49185.
- alpha-Isopropylmalate => (2R,3S)-3-Isopropylmalate. (2R,3S)-3-Isopropylmalate <=> alpha-Isopropylmalate (R10170, EC 4.2.1.33). Catalysed by 3-isopropylmalate/(R)-2-methylmalate dehydratase large subunit: SCE1572_00495, SCE1572_49835; 3-isopropylmalate/(R)-2-methylmalate dehydratase small subunit: SCE1572_00490.
- (2R,3S)-3-Isopropylmalate => 4-Methyl-2-oxopentanoate. (2R,3S)-3-Isopropylmalate + NAD+ <=> 4-Methyl-2-oxopentanoate + CO2 + NADH + H+ (R10052, EC 1.1.1.85). Catalysed by 3-isopropylmalate dehydrogenase: SCE1572_22475, SCE1572_47425.
- L-Aspartate <=> Oxaloacetate. L-Aspartate + 2-Oxoglutarate <=> Oxaloacetate + L-Glutamate (R00355, EC 2.6.1.1). Catalysed by aspartate aminotransferase: SCE1572_27315.
- L-Aspartate => L-Asparagine. ATP + L-Aspartate + L-Glutamine + H2O <=> AMP + Diphosphate + L-Asparagine + L-Glutamate (R00578, EC 6.3.5.4). Catalysed by asparagine synthase (glutamine-hydrolysing): SCE1572_22980, SCE1572_29900, SCE1572_50345.
- L-Glutamate => L-Glutamine. ATP + L-Glutamate + Ammonia <=> ADP + Orthophosphate + L-Glutamine (R00253, EC 6.3.1.2). Catalysed by glutamine synthetase: SCE1572_23715, SCE1572_42055.
- L-Glutamine => L-Glutamate. 2 L-Glutamate + NADP+ <=> L-Glutamine + 2-Oxoglutarate + NADPH + H+ (R00114, EC 1.4.1.13). Catalysed by glutamate synthase (NADPH) small chain: gltD (SCE1572_30765).
- L-Threonine <=> Glycine. L-Threonine <=> Glycine + Acetaldehyde (R00751, EC 4.1.2.48). Catalysed by threonine aldolase: SCE1572_12450.
- Glycine <=> L-Serine. 5,10-Methylenetetrahydrofolate + Glycine + H2O <=> Tetrahydrofolate + L-Serine (R00945, EC 2.1.2.1). Catalysed by glycine hydroxymethyltransferase: SCE1572_39085.
- L-Serine => Pyruvate. L-Serine <=> Pyruvate + Ammonia (R00220, EC 4.3.1.17, 4.3.1.19). Catalysed by L-serine dehydratase: SCE1572_11375; threonine dehydratase: SCE1572_23075.
- 2-Oxoglutarate <=> L-Glutamate. L-Alanine + 2-Oxoglutarate <=> Pyruvate + L-Glutamate (R00258, EC 2.6.1.2). Catalysed by alanine-synthesizing transaminase: SCE1572_15545.
- (S)-1-Pyrroline-5-carboxylate => L-Proline. L-Proline + NAD+ <=> (S)-1-Pyrroline-5-carboxylate + NADH + H+ (R01248, EC 1.5.1.2). Catalysed by pyrroline-5-carboxylate reductase: SCE1572_34925.
- O-Phospho-L-serine => L-Cysteine. O-Phospho-L-serine + Hydrogen sulfide <=> L-Cysteine + Orthophosphate (R07274, EC 2.5.1.47). Catalysed by cysteine synthase: SCE1572_21340, SCE1572_28610, SCE1572_34205, SCE1572_36910, SCE1572_42875.
- O-Acetyl-L-serine => S-Sulfo-L-cysteine. O-Acetyl-L-serine + Thiosulfate <=> S-Sulfo-L-cysteine + Acetate (R03132, EC 2.5.1.144). Catalysed by S-sulfo-L-cysteine synthase (O-acetyl-L-serine-dependent): SCE1572_34180.
- L-Histidinol => L-Histidine. L-Histidinol + 2 NAD+ + H2O <=> L-Histidine + 2 NADH + 2 H+ (R01158, EC 1.1.1.23). Catalysed by histidinol dehydrogenase: SCE1572_14825.
- L-Leucine <=> 4-Methyl-2-oxopentanoate. L-Leucine + 2-Oxoglutarate <=> 4-Methyl-2-oxopentanoate + L-Glutamate (R01090, EC 2.6.1.42). Catalysed by branched-chain amino acid aminotransferase: SCE1572_01645, SCE1572_02170, SCE1572_35750.

## Modules complete in this genome
- Valine/isoleucine biosynthesis, pyruvate => valine / 2-oxobutanoate => isoleucine (M00019)
- Serine biosynthesis, glycerate-3P => serine (M00020)
- Cysteine biosynthesis, serine => cysteine (M00021)
- Shikimate pathway, phosphoenolpyruvate + erythrose-4P => chorismate (M00022)
- Tryptophan biosynthesis, chorismate => tryptophan (M00023)
- Histidine biosynthesis, PRPP => histidine (M00026)
- Ornithine biosynthesis, glutamate => ornithine (M00028)
- Cysteine biosynthesis, homocysteine + serine => cysteine (M00338)
- Citrate cycle, first carbon oxidation, oxaloacetate => 2-oxoglutarate (M00010)
- Glycolysis, core module involving three-carbon compounds (M00002)
- PRPP biosynthesis, ribose-5P => PRPP (M00005)
- Pentose phosphate pathway, non-oxidative phase, fructose-6P => ribose-5P (M00007)
- Proline biosynthesis, glutamate => proline (M00015)
- Lysine biosynthesis, succinyl-DAP pathway, aspartate => lysine (M00016)
- Threonine biosynthesis, aspartate => homoserine => threonine (M00018)
- Isoleucine biosynthesis, threonine => 2-oxobutanoate => isoleucine (M00570)
- Leucine biosynthesis, 2-oxoisovalerate => 2-oxoisocaproate (M00432)
- Arginine biosynthesis, ornithine => arginine (M00844)
